Pathway: Purine metabolism - Candidatus Endomicrobiellum trichonymphae Rs-D17
KEGG pathway eti00230
Organism: Candidatus Endomicrobiellum trichonymphae Rs-D17 (Prokaryotes > Bacteria > Elusimicrobiota > Endomicrobiellum)
Derived from the reference map by orthology, which does not show that the pathway is active here.
Only part of this genome's gene assignments is listed here.
Class: Metabolism > Nucleotide metabolism

Guanine ribonucleotide biosynthesis, IMP => GDP,GTP (module M00050, complete in this genome)
1. IMP => Xanthosine 5'-phosphate. IMP + NAD+ + H2O <=> Xanthosine 5'-phosphate + NADH + H+ (R01130, EC 1.1.1.205). Catalysed by IMP dehydrogenase: guaB (RSTT_649).
2. Xanthosine 5'-phosphate => GMP. ATP + Xanthosine 5'-phosphate + Ammonia <=> AMP + Diphosphate + GMP (R01230, EC 6.3.5.2). Catalysed by GMP synthase (glutamine-hydrolysing): guaA (RSTT_468). Alternatively: ATP + Xanthosine 5'-phosphate + L-Glutamine + H2O <=> AMP + Diphosphate + GMP + L-Glutamate (R01231, EC 6.3.5.2). Catalysed by GMP synthase (glutamine-hydrolysing): guaA.
3. GMP <=> GDP. ATP + GMP <=> ADP + GDP (R00332, EC 2.7.4.8). Catalysed by guanylate kinase: gmk (RSTT_520).
4. GDP <=> GTP. ATP + GDP <=> ADP + GTP (R00330, EC 2.7.4.6). Catalysed by nucleoside-diphosphate kinase: ndk (RSTT_306).

Adenine ribonucleotide biosynthesis, IMP => ADP,ATP (module M00049, complete in this genome)
1. IMP => N6-(1,2-Dicarboxyethyl)-AMP. GTP + IMP + L-Aspartate <=> GDP + Orthophosphate + N6-(1,2-Dicarboxyethyl)-AMP (R01135, EC 6.3.4.4). Catalysed by adenylosuccinate synthase: purA (RSTT_494).
2. N6-(1,2-Dicarboxyethyl)-AMP => AMP. N6-(1,2-Dicarboxyethyl)-AMP <=> Fumarate + AMP (R01083, EC 4.3.2.2). Catalysed by adenylosuccinate lyase: purB (RSTT_696).
3. AMP <=> ADP. ATP + AMP <=> 2 ADP (R00127, EC 2.7.4.3). Catalysed by adenylate kinase: adk (RSTT_087).
4. ADP <=> ATP. ATP + NDP <=> ADP + Nucleoside triphosphate (R00331, EC 2.7.4.6). Catalysed by nucleoside-diphosphate kinase: ndk.

De novo purine biosynthesis, PRPP + glutamine => IMP (module M00048, partly present)
1. 5-Phospho-alpha-D-ribose 1-diphosphate + L-Glutamine => 5-Phosphoribosylamine. 5-Phosphoribosylamine + Diphosphate + L-Glutamate <=> L-Glutamine + 5-Phospho-alpha-D-ribose 1-diphosphate + H2O (R01072, EC 2.4.2.14). Catalysed by amidophosphoribosyltransferase: purF (RSTT_231).
2. 5-Phosphoribosylamine => 5'-Phosphoribosylglycinamide. ATP + 5-Phosphoribosylamine + Glycine <=> ADP + Orthophosphate + 5'-Phosphoribosylglycinamide (R04144, EC 6.3.4.13). Catalysed by phosphoribosylamine---glycine ligase: purD (RSTT_709).
3. 5'-Phosphoribosylglycinamide => 5'-Phosphoribosyl-N-formylglycinamide. 10-Formyltetrahydrofolate + 5'-Phosphoribosylglycinamide <=> Tetrahydrofolate + 5'-Phosphoribosyl-N-formylglycinamide (R04325, EC 2.1.2.2). Catalysed by phosphoribosylglycinamide formyltransferase 1: purN (RSTT_697).
4. 5'-Phosphoribosyl-N-formylglycinamide => 2-(Formamido)-N1-(5'-phosphoribosyl)acetamidine. ATP + 5'-Phosphoribosyl-N-formylglycinamide + L-Glutamine + H2O <=> ADP + Orthophosphate + 2-(Formamido)-N1-(5'-phosphoribosyl)acetamidine + L-Glutamate (R04463, EC 6.3.5.3). Catalysed by phosphoribosylformylglycinamidine synthase subunit PurS: purS (RSTT_712); phosphoribosylformylglycinamidine synthase subunit PurQ / glutaminase: purQ (RSTT_710); phosphoribosylformylglycinamidine synthase subunit PurL: purL (RSTT_711).
5. 2-(Formamido)-N1-(5'-phosphoribosyl)acetamidine => Aminoimidazole ribotide. ATP + 2-(Formamido)-N1-(5'-phosphoribosyl)acetamidine <=> ADP + Orthophosphate + Aminoimidazole ribotide (R04208, EC 6.3.3.1). Catalysed by phosphoribosylformylglycinamidine cyclo-ligase: purM (RSTT_699).
6. Aminoimidazole ribotide => 5-Carboxyamino-1-(5-phospho-D-ribosyl)imidazole. Reaction R07404.
7. 5-Carboxyamino-1-(5-phospho-D-ribosyl)imidazole <=> 1-(5-Phospho-D-ribosyl)-5-amino-4-imidazolecarboxylate (R07405, EC 5.4.99.18). Catalysed by 5-(carboxyamino)imidazole ribonucleotide mutase: purE (RSTT_708).
8. 1-(5-Phospho-D-ribosyl)-5-amino-4-imidazolecarboxylate <=> 1-(5'-Phosphoribosyl)-5-amino-4-(N-succinocarboxamide)-imidazole. ATP + 1-(5-Phospho-D-ribosyl)-5-amino-4-imidazolecarboxylate + L-Aspartate <=> ADP + Orthophosphate + 1-(5'-Phosphoribosyl)-5-amino-4-(N-succinocarboxamide)-imidazole (R04591, EC 6.3.2.6). Catalysed by phosphoribosylaminoimidazole-succinocarboxamide synthase: purC (RSTT_713).
9. 1-(5'-Phosphoribosyl)-5-amino-4-(N-succinocarboxamide)-imidazole <=> 1-(5'-Phosphoribosyl)-5-amino-4-imidazolecarboxamide. 1-(5'-Phosphoribosyl)-5-amino-4-(N-succinocarboxamide)-imidazole <=> Fumarate + 1-(5'-Phosphoribosyl)-5-amino-4-imidazolecarboxamide (R04559, EC 4.3.2.2). Catalysed by adenylosuccinate lyase: purB.
10. 1-(5'-Phosphoribosyl)-5-amino-4-imidazolecarboxamide => 1-(5'-Phosphoribosyl)-5-formamido-4-imidazolecarboxamide. 10-Formyltetrahydrofolate + 1-(5'-Phosphoribosyl)-5-amino-4-imidazolecarboxamide <=> Tetrahydrofolate + 1-(5'-Phosphoribosyl)-5-formamido-4-imidazolecarboxamide (R04560, EC 2.1.2.3). Catalysed by phosphoribosylaminoimidazolecarboxamide formyltransferase / IMP cyclohydrolase: purH (RSTT_434).
11. 1-(5'-Phosphoribosyl)-5-formamido-4-imidazolecarboxamide <=> IMP. IMP + H2O <=> 1-(5'-Phosphoribosyl)-5-formamido-4-imidazolecarboxamide (R01127, EC 3.5.4.10). Catalysed by phosphoribosylaminoimidazolecarboxamide formyltransferase / IMP cyclohydrolase: purH.

Deoxyribonucleotide biosynthesis, ADP/GDP/CDP/UDP => dATP/dGTP/dCTP/dUTP (module M00053, partly present)
1. ADP => dADP. dADP + Thioredoxin disulfide + H2O <=> Thioredoxin + ADP (R02017, EC 1.17.4.1). Catalysed by ribonucleoside-diphosphate reductase alpha chain: nrdA (RSTT_470).
2. dADP <=> dATP. ATP + dADP <=> ADP + dATP (R01137, EC 2.7.4.6). Catalysed by nucleoside-diphosphate kinase: ndk.
3. New starting compound: GDP => dGDP. dGDP + Thioredoxin disulfide + H2O <=> GDP + Thioredoxin (R02019, EC 1.17.4.1). Catalysed by ribonucleoside-diphosphate reductase alpha chain: nrdA.
4. dGDP <=> dGTP. ATP + dGDP <=> ADP + dGTP (R01857, EC 2.7.4.6). Catalysed by nucleoside-diphosphate kinase: ndk.
5. New starting compound: CDP => dCDP. dCDP + Thioredoxin disulfide + H2O <=> Thioredoxin + CDP (R02024, EC 1.17.4.1). Catalysed by ribonucleoside-diphosphate reductase alpha chain: nrdA.
6. dCDP => dCTP. ATP + dCDP <=> ADP + dCTP (R02326, EC 2.7.4.6). Catalysed by nucleoside-diphosphate kinase: ndk.
7. New starting compound: UDP => dUDP. dUDP + Thioredoxin disulfide + H2O <=> Thioredoxin + UDP (R02018, EC 1.17.4.1). Catalysed by ribonucleoside-diphosphate reductase alpha chain: nrdA.
8. dUDP => dUTP. ATP + dUDP <=> ADP + dUTP (R02331, EC 2.7.4.6). Catalysed by nucleoside-diphosphate kinase: ndk.

Guanine ribonucleotide degradation, GMP => Urate (module M00959, partly present)
1. GMP => Guanosine. GMP + H2O <=> Guanosine + Orthophosphate (R01227, EC 3.1.3.5). Catalysed by 5'/3'-nucleotidase: surE (RSTT_474).
2. Guanosine <=> Guanine. Guanosine + Orthophosphate <=> Guanine + alpha-D-Ribose 1-phosphate (R02147, EC 2.4.2.1). Catalysed by purine-nucleoside phosphorylase: deoD (RSTT_289).
3. Guanine => Xanthine. Reaction R01676.
4. Xanthine => Urate. Reaction R02103 or R02107.

Further reactions
  IMP => Inosine. IMP + H2O <=> Inosine + Orthophosphate (R01126, EC 3.1.3.5). Catalysed by 5'/3'-nucleotidase: surE.
  AMP => Adenosine. AMP + H2O <=> Adenosine + Orthophosphate (R00183, EC 3.1.3.5). Catalysed by 5'/3'-nucleotidase: surE.
  Inosine <=> Hypoxanthine. Inosine + Orthophosphate <=> Hypoxanthine + alpha-D-Ribose 1-phosphate (R01863, EC 2.4.2.1). Catalysed by purine-nucleoside phosphorylase: deoD.
  D-Ribose 5-phosphate => 5-Phospho-alpha-D-ribose 1-diphosphate. ATP + D-Ribose 5-phosphate <=> AMP + 5-Phospho-alpha-D-ribose 1-diphosphate (R01049, EC 2.7.6.1). Catalysed by ribose-phosphate pyrophosphokinase: prsA (RSTT_671).
  Adenine <=> Deoxyadenosine. Deoxyadenosine + Orthophosphate <=> Adenine + 2-Deoxy-D-ribose 1-phosphate (R02557, EC 2.4.2.1). Catalysed by purine-nucleoside phosphorylase: deoD.
  dAMP <=> dADP. ATP + dAMP <=> ADP + dADP (R01547, EC 2.7.4.3). Catalysed by adenylate kinase: adk.
  dAMP <=> Deoxyadenosine. dAMP + H2O <=> Deoxyadenosine + Orthophosphate (R02088, EC 3.1.3.5). Catalysed by 5'/3'-nucleotidase: surE.
  Deoxyinosine <=> Hypoxanthine. Deoxyinosine + Orthophosphate <=> Hypoxanthine + 2-Deoxy-D-ribose 1-phosphate (R02748, EC 2.4.2.1). Catalysed by purine-nucleoside phosphorylase: deoD.
  Adenosine <=> Adenine. Adenosine + Orthophosphate <=> Adenine + alpha-D-Ribose 1-phosphate (R01561, EC 2.4.2.1). Catalysed by purine-nucleoside phosphorylase: deoD.
  Xanthosine 5'-phosphate => Xanthosine. Xanthosine 5'-phosphate + H2O <=> Xanthosine + Orthophosphate (R02719, EC 3.1.3.5). Catalysed by 5'/3'-nucleotidase: surE.
  Xanthosine <=> Xanthine. Xanthosine + Orthophosphate <=> Xanthine + alpha-D-Ribose 1-phosphate (R02297, EC 2.4.2.1). Catalysed by purine-nucleoside phosphorylase: deoD.
  ATP => dATP. ATP + Formate <=> dATP + CO2 + H2O (R11634, EC 1.1.98.6). Catalysed by ribonucleoside-triphosphate reductase (formate): nrdD (RSTT_544).
  dGTP => dGMP. dGTP + H2O <=> dGMP + Diphosphate (R01855, EC 3.6.1.-). Catalysed by XTP/dITP diphosphohydrolase: RSTT_521.
  dGMP <=> Deoxyguanosine. dGMP + H2O <=> Deoxyguanosine + Orthophosphate (R01968, EC 3.1.3.5). Catalysed by 5'/3'-nucleotidase: surE.
  dGMP <=> dGDP. ATP + dGMP <=> ADP + dGDP (R02090, EC 2.7.4.8). Catalysed by guanylate kinase: gmk.
  N6-Succino-2-amino-2'-deoxyadenylate => dZMP. N6-Succino-2-amino-2'-deoxyadenylate <=> dZMP + Fumarate (R12851, EC 4.3.2.2). Catalysed by adenylosuccinate lyase: purB.
  dZMP => dZDP. dZMP + ATP <=> dZDP + ADP (R12852, EC 2.7.4.8). Catalysed by guanylate kinase: gmk.
  dZDP => dZTP. dZDP + ATP <=> dZTP + ADP (R12853, EC 2.7.4.6). Catalysed by nucleoside-diphosphate kinase: ndk.
  Deoxyguanosine <=> Guanine. Deoxyguanosine + Orthophosphate <=> Guanine + 2-Deoxy-D-ribose 1-phosphate (R01969, EC 2.4.2.1). Catalysed by purine-nucleoside phosphorylase: deoD.
  GTP => dGTP. GTP + Formate <=> dGTP + CO2 + H2O (R11633, EC 1.1.98.6). Catalysed by ribonucleoside-triphosphate reductase (formate): nrdD.
  IDP <=> ITP. ATP + IDP <=> ADP + ITP (R00722, EC 2.7.4.6). Catalysed by nucleoside-diphosphate kinase: ndk.
  ITP => IMP. ITP + H2O <=> IMP + Diphosphate (R00720, EC 3.6.1.66). Catalysed by XTP/dITP diphosphohydrolase: RSTT_521.
  XTP => Xanthosine 5'-phosphate. XTP + H2O <=> Xanthosine 5'-phosphate + Diphosphate (R02720, EC 3.6.1.66). Catalysed by XTP/dITP diphosphohydrolase: RSTT_521.
  dIDP <=> dITP. ATP + dIDP <=> ADP + dITP (R03530, EC 2.7.4.6). Catalysed by nucleoside-diphosphate kinase: ndk.
  dITP => 2'-Deoxyinosine 5'-phosphate. dITP + H2O <=> 2'-Deoxyinosine 5'-phosphate + Diphosphate (R03531, EC 3.6.1.66). Catalysed by XTP/dITP diphosphohydrolase: RSTT_521.
  3'-AMP => Adenosine. 3'-AMP + H2O <=> Adenosine + Orthophosphate (R01562, EC 3.1.3.6). Catalysed by 5'/3'-nucleotidase: surE.
  Guanosine 3'-phosphate => Guanosine. Guanosine 3'-phosphate + H2O <=> Guanosine + Orthophosphate (R02148, EC 3.1.3.6). Catalysed by 5'/3'-nucleotidase: surE.

Modules complete in this genome
  Adenine ribonucleotide biosynthesis, IMP => ADP,ATP (M00049)
  Guanine ribonucleotide biosynthesis, IMP => GDP,GTP (M00050)
  PRPP biosynthesis, ribose-5P => PRPP (M00005)
